One subsystem of I46 (AGStecher/OMM12-Resource), a genome-scale metabolic model of [Clostridium] innocuum: 4 reactions and 2 genes.

- 2 Acetyl-CoA <=> CoA + Acetoacetyl-CoA in the cytosol. Acetyl-CoA:acetyl-CoA C-acetyltransferase (EC 2.3.1.16, 2.3.1.9), encoded by QQR26025_1 or QQR26026_1.
- Isopentenyldiphosphate <=> DMAPP in the cytosol. Isopentenyl-diphosphate delta3-delta2-isomerase (EC 5.3.3.2), no gene assigned.
- Acetyl-CoA + Butyryl-CoA <=> CoA + 3-Oxohexanoyl-CoA in the cytosol. butanoyl-CoA:acetyl-CoA C-butanoyltransferase (EC 2.3.1.9, 2.3.1.16), encoded by QQR26025_1 or QQR26026_1.
- Isopentenyl phosphate <=> DMAP in the cytosol. Isopentenyl phosphate isomerase (EC 5.3.3.2), no gene assigned.

Genes: QQR26025_1, QQR26026_1

Subsystem: mevalonate pathway III (archaea)